A KEGG organism pathway
Organism: Klebsiella pneumoniae 34618 (Prokaryotes > Bacteria > Enterobacteria > Klebsiella)
Projected from a reference pathway through KEGG orthologs, so not all of it need apply to this organism.

Genes
  LI86_25860: UDP-phosphate N-acetylglucosaminyl 1-phosphate transferase [K02851; EC 2.7.8.33, 2.7.8.35]
  LI86_25805: UDP-N-acetyl-D-mannosaminuronic acid transferase [K02852; EC 2.4.1.180]
  LI86_25815: 4-alpha-L-fucosyltransferase [K12582; EC 2.4.1.325]
  LI86_24605: N-glycosyltransferase [K11936; EC 2.4.1.-]
  LI86_24610: ABC transporter substrate-binding protein [K11937]
  cysE (LI86_00810): serine acetyltransferase [K00640; EC 2.3.1.30]

The pathway described above: Exopolysaccharide biosynthesis - Klebsiella pneumoniae 34618
KEGG pathway kpnu00543
Class: Metabolism > Glycan biosynthesis and metabolism
